Organism: Bos taurus
Category: Metabolic

Description:
A triglyceride (TG, triacylglycerol, TAG, or triacylglyceride) is an ester derived from glycerol and three fatty acids. Triglycerides are the main constituents of body fat in humans and other animals, as well as vegetable fat. They are also present in the blood to enable the bidirectional transference of adipose fat and blood glucose from the liver, and are a major component of human skin oils (Wikipedia). De novo biosynthesis of triglycerides is also known as the phosphatidic acid pathway, and it is mainly associated with the liver and adipose tissue. All membrane-localized enzymes are coloured dark green in the image. First, dihydroxyacetone phosphate (or glycerone phosphate) from glycolysis is used by the cytosolic enzyme glycerol-3-phosphate dehydrogenase [NAD(+)] to synthesize sn-glycerol 3-phosphate. Second, the mitochondrial outer membrane enzyme glycerol-3-phosphate acyltransferase esterifies an acyl-group to the sn-1 position of sn-glycerol 3-phosphate to form 1-acyl-sn-glycerol 3-phosphate (lysophosphatidic acid or LPA). The next three steps are localized to the endoplasmic reticulum membrane. The enzyme 1-acyl-sn-glycerol-3-phosphate acyltransferase converts LPA into phosphatidic acid (1,2-diacyl-sn-glycerol 3-phosphate) by esterifying an acyl-group to the sn-2 position of the glycerol backbone. Next, magnesium-dependent phosphatidate phosphatase catalyzes the conversion of phosphatidic acid into diacylglycerol. Last, the enzyme diacylglycerol O-acyltransferase synthesizes triacylglycerol from diacylglycerol and a fatty acyl-CoA.

Reactions:
1. NADH + Dihydroxyacetone phosphate + Hydrogen Ion => NAD + Glycerol 3-phosphate; catalysed by Glycerol-3-phosphate dehydrogenase [NAD(+)], cytoplasmic (GPD1)
2. Decanoyl-CoA + Glycerol 3-phosphate => Coenzyme A + LPA(10:0/0:0); catalysed by Dihydroxyacetone phosphate acyltransferase (GNPAT)
3. Transport: LPA(10:0/0:0) [Mitochondrial Outer Membrane] => LPA(10:0/0:0) [Endoplasmic Reticulum Membrane]
4. Nonadecanoyl-CoA + LPA(10:0/0:0) => Coenzyme A + PA(10:0/19:0); catalysed by 1-acyl-sn-glycerol-3-phosphate acyltransferase alpha (AGPAT1)
5. Water + PA(10:0/19:0) => Phosphate + DG(10:0/19:0/0:0); catalysed by Lipin 1 (LPIN1)
6. Isooctadecanoyl-CoA + DG(10:0/19:0/0:0) => Coenzyme A + TG(10:0/19:0/i-18:0); catalysed by Diacylglycerol O-acyltransferase 1 (DGAT1)

Linked pathways:
Glycolysis via Dihydroxyacetone phosphate

Proteins:
Glycerol-3-phosphate dehydrogenase [NAD(+)], cytoplasmic (GPD1, Q5EA88); Dihydroxyacetone phosphate acyltransferase (GNPAT, A4IF87); Lipin 1 (LPIN1, E1BPE8); Diacylglycerol O-acyltransferase 1 (DGAT1, Q8MK44); 1-acyl-sn-glycerol-3-phosphate acyltransferase alpha (AGPAT1, Q95JH2)

Metabolites:
Coenzyme A; DG(10:0/19:0/0:0); Decanoyl-CoA; Dihydroxyacetone phosphate; Glycerol 3-phosphate; Hydrogen Ion; Isooctadecanoyl-CoA; LPA(10:0/0:0); NAD; NADH; Nonadecanoyl-CoA; PA(10:0/19:0); Phosphate; TG(10:0/19:0/i-18:0); Water

Pathway: De Novo Triacylglycerol Biosynthesis TG(10:0/19:0/i-18:0) (SMP0108688, PW109730)